Vitamin B6 metabolism in Staphylococcus aureus A9754
Subsystem of AGORA2 Staphylococcus aureus A9754, a genome-scale metabolic model of Staphylococcus aureus A9754, version 2.01. It holds 3 reactions and 4 genes.

1. 4-Hydroxy-L-threonine synthase (4HTHRS), EC 4.2.3.1
   H2O + O-Phospho-4-hydroxy-L-threonine => 4-Hydroxy-L-threonine + phosphate  (cytosol)
   Genes: SKAG_RS06695

2. Erythronate 4-phosphate (4per) dehydrogenase (PERD), EC 1.1.1.290
   4-Phospho-D-erythronate + NAD+ <=> H+ + NADH + 2-Oxo-3-hydroxy-4-phosphobutanoate  (cytosol)
   Genes: 553590.4.1945_4.peg

3. Pyridoxine biosynthesis glutamine amidotransferase (PLPS), EC 2.4.2.-
   Glyceraldehyde 3-phosphate + L-glutamine + D-ribulose 5-phosphate(2-) => L-glutamate + 3 H2O + H+ + phosphate + Pyridoxal 5-phosphate  (cytosol)
   Genes: SKAG_RS16230 or SKAG_RS16225

Genes: SKAG_RS06695, 553590.4.1945_4.peg, SKAG_RS16230, SKAG_RS16225